Path2Models BMID000000142167: Histidine metabolism
Organism: Crinalium epipsammum PCC 9333
9 reactions and 10 genes.
The model assigns no subsystems; reactions are grouped by the KEGG pathway of their KEGG reaction, so a group may be only a fragment of its pathway. Arrows are two-way because the pipeline did not curate directions.

reaction | equation | compartment | EC | gene rule | PMID
MNXR55088_i: 1-(5-phospho-D-ribosyl)-ATP:diphosphate phospho-alpha-D-ribosyl-transferase | ATP + 5-phosphoribosyl diphosphate ⇌ diphosphate(3-) + 1-(5-phospho-D-ribosyl)-ATP | intracellular | 2.4.2.17 | Cri9333_1860 or Cri9333_4034 | -
MNXR4426_i: Phosphoribosyl-ATP pyrophosphohydrolase | H(+) + diphosphate(3-) + 1-(5-phosphoribosyl)-5'-AMP ⇌ 1-(5-phospho-D-ribosyl)-ATP + H2O | intracellular | 3.6.1.31 | Cri9333_2100 | -
MNXR31722_i: 5-Amino-2-oxopentanoate:2-oxoglutarate aminotransferase | 3-(imidazol-4-yl)-2-oxopropyl phosphate(2-) + L-glutamate ⇌ L-histidinol phosphate(1-) + 2-oxoglutarate | intracellular | 2.6.1.9 | Cri9333_0108 or Cri9333_2501 | -
MNXR3090_i: D-erythro-1-(Imidazol-4-yl)glycerol 3-phosphate hydro-lyase | 3-(imidazol-4-yl)-2-oxopropyl phosphate(2-) + H2O ⇌ D-erythro-1-(imidazol-4-yl)glycerol 3-phosphate(2-) | intracellular | 4.2.1.19 | Cri9333_1409 | -
MNXR31741_i: R04558 | H(+) + D-erythro-1-(imidazol-4-yl)glycerol 3-phosphate(2-) + 5-amino-1-(5-phospho-D-ribosyl)imidazole-4-carboxamide(2-) + L-glutamate ⇌ 5-[(5-phospho-1-deoxy-D-ribulos-1-ylimino)methylamino]-1-(5-phospho-D-ribosyl)imidazole-4-carboxamide + L-glutamine zwitterion | intracellular | 2.4.2.-, 4.1.3.- | Cri9333_1802 or Cri9333_1059 | -
MNXR4439_i: N-(5'-Phospho-D-ribosylformimino)-5-amino-1- (5''-phospho-D-ribosyl)-4-imidazolecarboxamide ketol-isomerase | 1-(5-phospho-D-ribosyl)-5-[(5-phospho-D-ribosylamino)methylideneamino]imidazole-4-carboxamide(4-) ⇌ 5-[(5-phospho-1-deoxy-D-ribulos-1-ylimino)methylamino]-1-(5-phospho-D-ribosyl)imidazole-4-carboxamide | intracellular | 5.3.1.16 | Cri9333_2020 | -
MNXR4424_i: 1-(5-phospho-D-ribosyl)-AMP 1,6-hydrolase | 1-(5-phospho-D-ribosyl)-5-[(5-phospho-D-ribosylamino)methylideneamino]imidazole-4-carboxamide(4-) ⇌ 1-(5-phosphoribosyl)-5'-AMP + H2O | intracellular | 3.5.4.19 | Cri9333_2100 | -
MNXR59227_i: L-histidinal:NAD+ oxidoreductase | H2O + L-histidinal + NAD(+) ⇌ 2 H(+) + NADH(2-) + L-histidine zwitterion | intracellular | 1.1.1.23 | Cri9333_2686 | -
MNXR58251_i: L-Histidinol:NAD+ oxidoreductase | H(+) + NADH(2-) + L-histidinal ⇌ L-histidinol(1+) + NAD(+) | intracellular | 1.1.1.23 | Cri9333_2686 | -

Genes: Cri9333_1860, Cri9333_4034, Cri9333_2686, Cri9333_0108, Cri9333_2501, Cri9333_1409, Cri9333_2020, Cri9333_2100, Cri9333_1802, Cri9333_1059